Pathway: Metabolic pathways - Alkaliphilus oremlandii (part 1 of 4)
KEGG pathway aoe01100
Organism: Alkaliphilus oremlandii (Prokaryotes > Bacteria > Clostridia > Alkaliphilus)
Derived from the reference map by orthology, which does not show that the pathway is active here.
Class: Pathway map

Fatty acid biosynthesis, elongation (module M00083, complete in this genome):
(1) Acetyl-[acyl-carrier protein] + Malonyl-[acyl-carrier protein] <=> Acetoacetyl-[acp]. Acetyl-[acyl-carrier protein] + Malonyl-[acyl-carrier protein] <=> Acetoacetyl-[acp] + CO2 + Acyl-carrier protein (R04355, EC 2.3.1.179). Catalysed by 3-oxoacyl-[acyl-carrier-protein] synthase II: Clos_1457.
(2) Acetoacetyl-[acp] <=> (3R)-3-Hydroxybutanoyl-[acyl-carrier protein]. (3R)-3-Hydroxybutanoyl-[acyl-carrier protein] + NADP+ <=> Acetoacetyl-[acp] + NADPH + H+ (R04533, EC 1.1.1.100). Catalysed by 3-oxoacyl-[acyl-carrier protein] reductase: Clos_0089, Clos_0257, Clos_1455, Clos_2696.
(3) (3R)-3-Hydroxybutanoyl-[acyl-carrier protein] <=> But-2-enoyl-[acyl-carrier protein]. (3R)-3-Hydroxybutanoyl-[acyl-carrier protein] <=> But-2-enoyl-[acyl-carrier protein] + H2O (R04428, EC 4.2.1.59). Catalysed by 3-hydroxyacyl-[acyl-carrier-protein] dehydratase: Clos_2536.
(4) But-2-enoyl-[acyl-carrier protein] <=> Butyryl-[acp]. Butyryl-[acp] + NAD+ <=> But-2-enoyl-[acyl-carrier protein] + NADH + H+ (R04429, EC 1.3.1.9). Catalysed by enoyl-[acyl-carrier protein] reductase II: Clos_1453.
(5) Butyryl-[acp] + Malonyl-[acyl-carrier protein] <=> 3-Oxohexanoyl-[acp]. Butyryl-[acp] + Malonyl-[acyl-carrier protein] <=> 3-Oxohexanoyl-[acp] + CO2 + Acyl-carrier protein (R04952, EC 2.3.1.179). Catalysed by 3-oxoacyl-[acyl-carrier-protein] synthase II: Clos_1457.
(6) 3-Oxohexanoyl-[acp] <=> (3R)-3-Hydroxyhexanoyl-[acyl-carrier protein]. (3R)-3-Hydroxyhexanoyl-[acyl-carrier protein] + NADP+ <=> 3-Oxohexanoyl-[acp] + NADPH + H+ (R04953, EC 1.1.1.100). Catalysed by 3-oxoacyl-[acyl-carrier protein] reductase: Clos_0089, Clos_0257, Clos_1455, Clos_2696.
(7) (3R)-3-Hydroxyhexanoyl-[acyl-carrier protein] <=> trans-Hex-2-enoyl-[acp]. (3R)-3-Hydroxyhexanoyl-[acyl-carrier protein] <=> trans-Hex-2-enoyl-[acp] + H2O (R04954, EC 4.2.1.59). Catalysed by 3-hydroxyacyl-[acyl-carrier-protein] dehydratase: Clos_2536.
(8) trans-Hex-2-enoyl-[acp] <=> Hexanoyl-[acp]. Hexanoyl-[acp] + NAD+ <=> trans-Hex-2-enoyl-[acp] + NADH + H+ (R04955, EC 1.3.1.9). Catalysed by enoyl-[acyl-carrier protein] reductase II: Clos_1453.
(9) Hexanoyl-[acp] + Malonyl-[acyl-carrier protein] <=> 3-Oxooctanoyl-[acp]. Hexanoyl-[acp] + Malonyl-[acyl-carrier protein] <=> 3-Oxooctanoyl-[acp] + CO2 + Acyl-carrier protein (R04957, EC 2.3.1.179). Catalysed by 3-oxoacyl-[acyl-carrier-protein] synthase II: Clos_1457.
(10) 3-Oxooctanoyl-[acp] <=> (3R)-3-Hydroxyoctanoyl-[acyl-carrier protein]. (3R)-3-Hydroxyoctanoyl-[acyl-carrier protein] + NADP+ <=> 3-Oxooctanoyl-[acp] + NADPH + H+ (R04536, EC 1.1.1.100). Catalysed by 3-oxoacyl-[acyl-carrier protein] reductase: Clos_0089, Clos_0257, Clos_1455, Clos_2696.
(11) (3R)-3-Hydroxyoctanoyl-[acyl-carrier protein] <=> trans-Oct-2-enoyl-[acp]. (3R)-3-Hydroxyoctanoyl-[acyl-carrier protein] <=> trans-Oct-2-enoyl-[acp] + H2O (R04537, EC 4.2.1.59). Catalysed by 3-hydroxyacyl-[acyl-carrier-protein] dehydratase: Clos_2536.
(12) trans-Oct-2-enoyl-[acp] <=> Octanoyl-[acp]. Octanoyl-[acp] + NAD+ <=> trans-Oct-2-enoyl-[acp] + NADH + H+ (R04958, EC 1.3.1.9). Catalysed by enoyl-[acyl-carrier protein] reductase II: Clos_1453.
(13) Octanoyl-[acp] + Malonyl-[acyl-carrier protein] <=> 3-Oxodecanoyl-[acp]. Octanoyl-[acp] + Malonyl-[acyl-carrier protein] <=> 3-Oxodecanoyl-[acp] + CO2 + Acyl-carrier protein (R04960, EC 2.3.1.179). Catalysed by 3-oxoacyl-[acyl-carrier-protein] synthase II: Clos_1457.
(14) 3-Oxodecanoyl-[acp] <=> (3R)-3-Hydroxydecanoyl-[acyl-carrier protein]. (3R)-3-Hydroxydecanoyl-[acyl-carrier protein] + NADP+ <=> 3-Oxodecanoyl-[acp] + NADPH (R04534, EC 1.1.1.100). Catalysed by 3-oxoacyl-[acyl-carrier protein] reductase: Clos_0089, Clos_0257, Clos_1455, Clos_2696.
(15) (3R)-3-Hydroxydecanoyl-[acyl-carrier protein] <=> trans-Dec-2-enoyl-[acp]. (3R)-3-Hydroxydecanoyl-[acyl-carrier protein] <=> trans-Dec-2-enoyl-[acp] + H2O (R04535, EC 4.2.1.59). Catalysed by 3-hydroxyacyl-[acyl-carrier-protein] dehydratase: Clos_2536.
(16) trans-Dec-2-enoyl-[acp] <=> Decanoyl-[acp]. Decanoyl-[acp] + NAD+ <=> trans-Dec-2-enoyl-[acp] + NADH + H+ (R04961, EC 1.3.1.9). Catalysed by enoyl-[acyl-carrier protein] reductase II: Clos_1453.
(17) Decanoyl-[acp] + Malonyl-[acyl-carrier protein] <=> 3-Oxododecanoyl-[acp]. Decanoyl-[acp] + Malonyl-[acyl-carrier protein] <=> 3-Oxododecanoyl-[acp] + CO2 + Acyl-carrier protein (R04963, EC 2.3.1.179). Catalysed by 3-oxoacyl-[acyl-carrier-protein] synthase II: Clos_1457.
(18) 3-Oxododecanoyl-[acp] <=> (3R)-3-Hydroxydodecanoyl-[acyl-carrier protein]. (3R)-3-Hydroxydodecanoyl-[acyl-carrier protein] + NADP+ <=> 3-Oxododecanoyl-[acp] + NADPH + H+ (R04964, EC 1.1.1.100). Catalysed by 3-oxoacyl-[acyl-carrier protein] reductase: Clos_0089, Clos_0257, Clos_1455, Clos_2696.
(19) (3R)-3-Hydroxydodecanoyl-[acyl-carrier protein] <=> trans-Dodec-2-enoyl-[acp]. (3R)-3-Hydroxydodecanoyl-[acyl-carrier protein] <=> trans-Dodec-2-enoyl-[acp] + H2O (R04965, EC 4.2.1.59). Catalysed by 3-hydroxyacyl-[acyl-carrier-protein] dehydratase: Clos_2536.
(20) trans-Dodec-2-enoyl-[acp] <=> Dodecanoyl-[acyl-carrier protein]. Dodecanoyl-[acyl-carrier protein] + NAD+ <=> trans-Dodec-2-enoyl-[acp] + NADH + H+ (R04724, EC 1.3.1.9). Catalysed by enoyl-[acyl-carrier protein] reductase II: Clos_1453.
(21) Dodecanoyl-[acyl-carrier protein] + Malonyl-[acyl-carrier protein] <=> 3-Oxotetradecanoyl-[acp]. Dodecanoyl-[acyl-carrier protein] + Malonyl-[acyl-carrier protein] <=> 3-Oxotetradecanoyl-[acp] + CO2 + Acyl-carrier protein (R04726, EC 2.3.1.179). Catalysed by 3-oxoacyl-[acyl-carrier-protein] synthase II: Clos_1457.
(22) 3-Oxotetradecanoyl-[acp] <=> (3R)-3-Hydroxytetradecanoyl-[acyl-carrier protein]. (3R)-3-Hydroxytetradecanoyl-[acyl-carrier protein] + NADP+ <=> 3-Oxotetradecanoyl-[acp] + NADPH + H+ (R04566, EC 1.1.1.100). Catalysed by 3-oxoacyl-[acyl-carrier protein] reductase: Clos_0089, Clos_0257, Clos_1455, Clos_2696.
(23) (3R)-3-Hydroxytetradecanoyl-[acyl-carrier protein] <=> trans-Tetradec-2-enoyl-[acp]. (3R)-3-Hydroxytetradecanoyl-[acyl-carrier protein] <=> trans-Tetradec-2-enoyl-[acp] + H2O (R04568, EC 4.2.1.59). Catalysed by 3-hydroxyacyl-[acyl-carrier-protein] dehydratase: Clos_2536.
(24) trans-Tetradec-2-enoyl-[acp] <=> Tetradecanoyl-[acp]. Tetradecanoyl-[acp] + NAD+ <=> trans-Tetradec-2-enoyl-[acp] + NADH + H+ (R04966, EC 1.3.1.9). Catalysed by enoyl-[acyl-carrier protein] reductase II: Clos_1453.
(25) Tetradecanoyl-[acp] + Malonyl-[acyl-carrier protein] <=> 3-Oxohexadecanoyl-[acp]. Tetradecanoyl-[acp] + Malonyl-[acyl-carrier protein] <=> 3-Oxohexadecanoyl-[acp] + CO2 + Acyl-carrier protein (R04968, EC 2.3.1.179). Catalysed by 3-oxoacyl-[acyl-carrier-protein] synthase II: Clos_1457.
(26) 3-Oxohexadecanoyl-[acp] <=> (3R)-3-Hydroxypalmitoyl-[acyl-carrier protein]. (3R)-3-Hydroxypalmitoyl-[acyl-carrier protein] + NADP+ <=> 3-Oxohexadecanoyl-[acp] + NADPH + H+ (R04543, EC 1.1.1.100). Catalysed by 3-oxoacyl-[acyl-carrier protein] reductase: Clos_0089, Clos_0257, Clos_1455, Clos_2696.
(27) (3R)-3-Hydroxypalmitoyl-[acyl-carrier protein] <=> trans-Hexadec-2-enoyl-[acp]. (3R)-3-Hydroxypalmitoyl-[acyl-carrier protein] <=> trans-Hexadec-2-enoyl-[acp] + H2O (R04544, EC 4.2.1.59). Catalysed by 3-hydroxyacyl-[acyl-carrier-protein] dehydratase: Clos_2536.
(28) trans-Hexadec-2-enoyl-[acp] <=> Hexadecanoyl-[acp]. Hexadecanoyl-[acp] + NAD+ <=> trans-Hexadec-2-enoyl-[acp] + NADH + H+ (R04969, EC 1.3.1.9). Catalysed by enoyl-[acyl-carrier protein] reductase II: Clos_1453.

Gluconeogenesis, oxaloacetate => fructose-6P (module M00003, complete in this genome):
(1) Oxaloacetate <=> Phosphoenolpyruvate. ATP + Oxaloacetate <=> ADP + Phosphoenolpyruvate + CO2 (R00341, EC 4.1.1.49). Catalysed by phosphoenolpyruvate carboxykinase (ATP): Clos_0884.
(2) Phosphoenolpyruvate <=> 2-Phospho-D-glycerate. 2-Phospho-D-glycerate <=> Phosphoenolpyruvate + H2O (R00658, EC 4.2.1.11). Catalysed by enolase 1/2/3: Clos_0973.
(3) 2-Phospho-D-glycerate <=> 3-Phospho-D-glycerate (R01518, EC 5.4.2.12). Catalysed by 2,3-bisphosphoglycerate-independent phosphoglycerate mutase: Clos_0972.
(4) 3-Phospho-D-glycerate <=> 3-Phospho-D-glyceroyl phosphate. ATP + 3-Phospho-D-glycerate <=> ADP + 3-Phospho-D-glyceroyl phosphate (R01512, EC 2.7.2.3). Catalysed by phosphoglycerate kinase: Clos_0970.
(5) 3-Phospho-D-glyceroyl phosphate <=> D-Glyceraldehyde 3-phosphate. D-Glyceraldehyde 3-phosphate + Orthophosphate + NAD+ <=> 3-Phospho-D-glyceroyl phosphate + NADH + H+ (R01061, EC 1.2.1.12). Catalysed by glyceraldehyde 3-phosphate dehydrogenase (phosphorylating): Clos_0604, Clos_0716, Clos_0969.
(6) D-Glyceraldehyde 3-phosphate <=> Glycerone phosphate (R01015, EC 5.3.1.1). Catalysed by triosephosphate isomerase (TIM): Clos_0971.
(7) Glycerone phosphate + D-Glyceraldehyde 3-phosphate <=> D-Fructose 1,6-bisphosphate. D-Fructose 1,6-bisphosphate <=> Glycerone phosphate + D-Glyceraldehyde 3-phosphate (R01068, EC 4.1.2.13). Catalysed by fructose-bisphosphate aldolase, class II: Clos_0719.
(8) D-Fructose 1,6-bisphosphate <=> D-Fructose 6-phosphate. D-Fructose 1,6-bisphosphate + H2O <=> D-Fructose 6-phosphate + Orthophosphate (R00762, EC 3.1.3.11). Catalysed by fructose-1,6-bisphosphatase II: Clos_2595.

UDP-MurNAc biosynthesis, Fru-6P => UDP-MurNAc (module M00995, complete in this genome):
(1) D-Fructose 6-phosphate <=> D-Glucosamine 6-phosphate. L-Glutamine + D-Fructose 6-phosphate <=> L-Glutamate + D-Glucosamine 6-phosphate (R00768, EC 2.6.1.16). Catalysed by glutamine---fructose-6-phosphate transaminase (isomerizing): Clos_2836.
(2) D-Glucosamine 6-phosphate <=> alpha-D-Glucosamine 1-phosphate. alpha-D-Glucosamine 1-phosphate <=> D-Glucosamine 6-phosphate (R02060, EC 5.4.2.10). Catalysed by phosphoglucosamine mutase: Clos_2382.
(3) alpha-D-Glucosamine 1-phosphate <=> N-Acetyl-alpha-D-glucosamine 1-phosphate. Acetyl-CoA + alpha-D-Glucosamine 1-phosphate <=> CoA + N-Acetyl-alpha-D-glucosamine 1-phosphate (R05332, EC 2.3.1.157). Catalysed by bifunctional UDP-N-acetylglucosamine pyrophosphorylase / glucosamine-1-phosphate N-acetyltransferase: Clos_2646.
(4) N-Acetyl-alpha-D-glucosamine 1-phosphate <=> UDP-N-acetyl-alpha-D-glucosamine. UTP + N-Acetyl-alpha-D-glucosamine 1-phosphate <=> Diphosphate + UDP-N-acetyl-alpha-D-glucosamine (R00416, EC 2.7.7.23). Catalysed by bifunctional UDP-N-acetylglucosamine pyrophosphorylase / glucosamine-1-phosphate N-acetyltransferase: Clos_2646.
(5) UDP-N-acetyl-alpha-D-glucosamine <=> UDP-N-acetyl-3-(1-carboxyvinyl)-D-glucosamine. Phosphoenolpyruvate + UDP-N-acetyl-alpha-D-glucosamine <=> UDP-N-acetyl-3-(1-carboxyvinyl)-D-glucosamine + Orthophosphate (R00660, EC 2.5.1.7). Catalysed by UDP-N-acetylglucosamine 1-carboxyvinyltransferase: Clos_1380, Clos_2555, Clos_2779.
(6) UDP-N-acetyl-3-(1-carboxyvinyl)-D-glucosamine <=> UDP-N-acetylmuramate. UDP-N-acetylmuramate + NAD+ <=> UDP-N-acetyl-3-(1-carboxyvinyl)-D-glucosamine + NADH + H+ (R03191, EC 1.3.1.98). Catalysed by UDP-N-acetylmuramate dehydrogenase: Clos_0573. Alternatively: UDP-N-acetylmuramate + NADP+ <=> UDP-N-acetyl-3-(1-carboxyvinyl)-D-glucosamine + NADPH + H+ (R03192, EC 1.3.1.98). Catalysed by UDP-N-acetylmuramate dehydrogenase: Clos_0573.

Threonine biosynthesis, aspartate => homoserine => threonine (module M00018, complete in this genome):
(1) L-Aspartate <=> 4-Phospho-L-aspartate. ATP + L-Aspartate <=> ADP + 4-Phospho-L-aspartate (R00480, EC 2.7.2.4). Catalysed by aspartate kinase: Clos_0545.
(2) 4-Phospho-L-aspartate <=> L-Aspartate 4-semialdehyde. L-Aspartate 4-semialdehyde + Orthophosphate + NADP+ <=> 4-Phospho-L-aspartate + NADPH + H+ (R02291, EC 1.2.1.11). Catalysed by aspartate-semialdehyde dehydrogenase: Clos_1162.
(3) L-Aspartate 4-semialdehyde <=> L-Homoserine. L-Homoserine + NAD+ <=> L-Aspartate 4-semialdehyde + NADH + H+ (R01773, EC 1.1.1.3). Catalysed by homoserine dehydrogenase: Clos_2186. Alternatively: L-Homoserine + NADP+ <=> L-Aspartate 4-semialdehyde + NADPH + H+ (R01775, EC 1.1.1.3). Catalysed by homoserine dehydrogenase: Clos_2186.
(4) L-Homoserine <=> O-Phospho-L-homoserine. ATP + L-Homoserine <=> ADP + O-Phospho-L-homoserine (R01771, EC 2.7.1.39). Catalysed by homoserine kinase: Clos_1955.
(5) O-Phospho-L-homoserine <=> L-Threonine. O-Phospho-L-homoserine + H2O <=> L-Threonine + Orthophosphate (R01466, EC 4.2.3.1). Catalysed by threonine synthase: Clos_1954.

Pentose phosphate pathway, non-oxidative phase, fructose-6P => ribose-5P (module M00007, complete in this genome):
(1) D-Fructose 6-phosphate + D-Glyceraldehyde 3-phosphate <=> D-Erythrose 4-phosphate + D-Xylulose 5-phosphate (R01067, EC 2.2.1.1). Catalysed by transketolase: Clos_2266, Clos_2267.
(2) D-Erythrose 4-phosphate + D-Fructose 6-phosphate <=> Sedoheptulose 7-phosphate + D-Glyceraldehyde 3-phosphate. Sedoheptulose 7-phosphate + D-Glyceraldehyde 3-phosphate <=> D-Erythrose 4-phosphate + D-Fructose 6-phosphate (R08575, EC 2.2.1.2). Catalysed by transaldolase: Clos_2596.
(3) Sedoheptulose 7-phosphate + D-Glyceraldehyde 3-phosphate <=> D-Ribose 5-phosphate + D-Xylulose 5-phosphate (R01641, EC 2.2.1.1). Catalysed by transketolase: Clos_2266, Clos_2267.
(4) D-Xylulose 5-phosphate <=> D-Ribulose 5-phosphate. D-Ribulose 5-phosphate <=> D-Xylulose 5-phosphate (R01529, EC 5.1.3.1). Catalysed by ribulose-phosphate 3-epimerase: Clos_1436.
(5) D-Ribulose 5-phosphate <=> D-Ribose 5-phosphate. D-Ribose 5-phosphate <=> D-Ribulose 5-phosphate (R01056, EC 5.3.1.6). Catalysed by ribose 5-phosphate isomerase B: Clos_2573.

Coenzyme A biosynthesis, pantothenate => CoA (module M00120, complete in this genome):
(1) Pantothenate <=> D-4'-Phosphopantothenate. ATP + Pantothenate <=> ADP + D-4'-Phosphopantothenate (R03018, EC 2.7.1.33). Catalysed by type III pantothenate kinase: Clos_0446.
(2) D-4'-Phosphopantothenate <=> (R)-4'-Phosphopantothenoyl-L-cysteine. CTP + D-4'-Phosphopantothenate + L-Cysteine <=> CMP + Diphosphate + (R)-4'-Phosphopantothenoyl-L-cysteine (R04231, EC 6.3.2.5). Catalysed by phosphopantothenoylcysteine decarboxylase / phosphopantothenate---cysteine ligase: Clos_1425.
(3) (R)-4'-Phosphopantothenoyl-L-cysteine <=> Pantetheine 4'-phosphate. (R)-4'-Phosphopantothenoyl-L-cysteine <=> Pantetheine 4'-phosphate + CO2 (R03269, EC 4.1.1.36). Catalysed by phosphopantothenoylcysteine decarboxylase / phosphopantothenate---cysteine ligase: Clos_1425.
(4) Pantetheine 4'-phosphate <=> Dephospho-CoA. ATP + Pantetheine 4'-phosphate <=> Diphosphate + Dephospho-CoA (R03035, EC 2.7.7.3). Catalysed by pantetheine-phosphate adenylyltransferase: Clos_1443.
(5) Dephospho-CoA <=> CoA. ATP + Dephospho-CoA <=> ADP + CoA (R00130, EC 2.7.1.24). Catalysed by dephospho-CoA kinase: Clos_1207.

Polyamine biosynthesis, arginine => agmatine => putrescine => spermidine (module M00133, complete in this genome):
(1) L-Arginine <=> Agmatine. L-Arginine <=> Agmatine + CO2 (R00566, EC 4.1.1.19). Catalysed by arginine decarboxylase: Clos_0059, Clos_0383, Clos_0841.
(2) Agmatine <=> Putrescine. Agmatine + H2O <=> Putrescine + Urea (R01157, EC 3.5.3.11). Catalysed by agmatinase: Clos_1585.
(3) New starting compound: S-Adenosyl-L-methionine <=> S-Adenosylmethioninamine. S-Adenosyl-L-methionine + H+ <=> S-Adenosylmethioninamine + CO2 (R00178, EC 4.1.1.50). Catalysed by S-adenosylmethionine decarboxylase: Clos_0382.
(4) S-Adenosylmethioninamine + Putrescine <=> Spermidine. S-Adenosylmethioninamine + Putrescine <=> 5'-Methylthioadenosine + Spermidine (R01920, EC 2.5.1.16). Catalysed by spermidine synthase: Clos_0384.

C1-unit interconversion, prokaryotes (module M00140, complete in this genome):
(1) Tetrahydrofolate <=> 5,10-Methylenetetrahydrofolate. 5,10-Methylenetetrahydrofolate + Glycine + H2O <=> Tetrahydrofolate + L-Serine (R00945, EC 2.1.2.1). Catalysed by glycine hydroxymethyltransferase: Clos_1700.
(2) 5,10-Methylenetetrahydrofolate <=> 5,10-Methenyltetrahydrofolate. 5,10-Methylenetetrahydrofolate + NADP+ <=> 5,10-Methenyltetrahydrofolate + NADPH (R01220, EC 1.5.1.5). Catalysed by methylenetetrahydrofolate dehydrogenase (NADP+) / methenyltetrahydrofolate cyclohydrolase: Clos_0249.
(3) 5,10-Methenyltetrahydrofolate <=> 10-Formyltetrahydrofolate. 5,10-Methenyltetrahydrofolate + H2O <=> 10-Formyltetrahydrofolate + H+ (R01655, EC 3.5.4.9). Catalysed by methylenetetrahydrofolate dehydrogenase (NADP+) / methenyltetrahydrofolate cyclohydrolase: Clos_0249; methenyltetrahydrofolate cyclohydrolase: Clos_0294.
(4) 10-Formyltetrahydrofolate <=> Tetrahydrofolate. Tetrahydrofolate + Formate + ATP <=> ADP + Orthophosphate + 10-Formyltetrahydrofolate (R00943, EC 6.3.4.3). Catalysed by formate--tetrahydrofolate ligase: Clos_2127.

Histidine degradation, histidine => N-formiminoglutamate => glutamate (module M00045, complete in this genome):
(1) L-Histidine <=> Urocanate. L-Histidine <=> Urocanate + Ammonia (R01168, EC 4.3.1.3). Catalysed by histidine ammonia-lyase: Clos_1187.
(2) Urocanate <=> 4-Imidazolone-5-propanoate. 4-Imidazolone-5-propanoate <=> Urocanate + H2O (R02914, EC 4.2.1.49). Catalysed by urocanate hydratase: Clos_0579.
(3) 4-Imidazolone-5-propanoate <=> N-Formimino-L-glutamate. 4-Imidazolone-5-propanoate + H2O <=> N-Formimino-L-glutamate (R02288, EC 3.5.2.7). Catalysed by imidazolonepropionase: Clos_1188.
(4) N-Formimino-L-glutamate <=> N-Formyl-L-glutamate. Reaction R02286. No gene is listed for this step.
(5) N-Formyl-L-glutamate <=> L-Glutamate. Reaction R00525. No gene is listed for this step.
- Alternative to steps 4-5: N-Formimino-L-glutamate <=> L-Glutamate. 5-Formiminotetrahydrofolate + L-Glutamate <=> Tetrahydrofolate + N-Formimino-L-glutamate (R02287, EC 2.1.2.5). Catalysed by glutamate formiminotransferase / 5-formyltetrahydrofolate cyclo-ligase: Clos_0361, Clos_0580.

Glycine cleavage system (module M00621, complete in this genome):
(1) Glycine + Lipoylprotein <=> [Protein]-S8-aminomethyldihydrolipoyllysine + CO2 (R03425, EC 1.4.4.2). Catalysed by glycine cleavage system P protein (glycine dehydrogenase) subunit 1: Clos_0067; glycine cleavage system P protein (glycine dehydrogenase) subunit 2: Clos_0068.
(2) [Protein]-S8-aminomethyldihydrolipoyllysine + Tetrahydrofolate <=> Dihydrolipoylprotein + 5,10-Methylenetetrahydrofolate + Ammonia (R04125, EC 2.1.2.10). Catalysed by glycine cleavage system T protein (aminomethyltransferase): Clos_0065.
(3) Dihydrolipoylprotein <=> Lipoylprotein. Dihydrolipoylprotein + NAD+ <=> Lipoylprotein + NADH + H+ (R03815, EC 1.8.1.4). Catalysed by dihydrolipoyl dehydrogenase: Clos_1037, Clos_2147, Clos_2376.
(4) From the substrate of step 2: Glycine + Tetrahydrofolate <=> Ammonia + 5,10-Methylenetetrahydrofolate. Glycine + Tetrahydrofolate + NAD+ <=> 5,10-Methylenetetrahydrofolate + Ammonia + CO2 + NADH + H+ (R01221, EC 1.4.1.27). Catalysed by glycine cleavage system P protein (glycine dehydrogenase) subunit 1: Clos_0067; glycine cleavage system P protein (glycine dehydrogenase) subunit 2: Clos_0068; dihydrolipoyl dehydrogenase: Clos_1037, Clos_2147, Clos_2376; glycine cleavage system T protein (aminomethyltransferase): Clos_0065; glycine cleavage system H protein: Clos_0066.

Fatty acid biosynthesis, initiation (module M00082, complete in this genome):
(1) Acetyl-CoA <=> Malonyl-CoA. ATP + Acetyl-CoA + HCO3- <=> ADP + Orthophosphate + Malonyl-CoA (R00742, EC 6.4.1.2). Catalysed by acetyl-CoA carboxylase, biotin carboxylase subunit: Clos_0395; acetyl-CoA carboxylase carboxyl transferase subunit alpha: Clos_0397; acetyl-CoA carboxylase carboxyl transferase subunit beta: Clos_0396; acetyl-CoA carboxylase biotin carboxyl carrier protein: Clos_0394.
(2) Malonyl-CoA <=> Malonyl-[acyl-carrier protein]. Malonyl-CoA + Acyl-carrier protein <=> CoA + Malonyl-[acyl-carrier protein] (R01626, EC 2.3.1.39). Catalysed by [acyl-carrier-protein] S-malonyltransferase: Clos_1454.
(3) From the substrate of step 1: Acetyl-CoA <=> Acetyl-[acyl-carrier protein]. Reaction R01624. No gene is listed for this step.
(4) Acetyl-[acyl-carrier protein] + Malonyl-[acyl-carrier protein] <=> Acetoacetyl-[acp]. Reaction R04355 (Clos_1457), as in step 1 of module M00083.
- Alternative to steps 3-4: Acetyl-CoA + Malonyl-[acyl-carrier protein] <=> Acetoacetyl-[acp]. Acetyl-CoA + Malonyl-[acyl-carrier protein] <=> Acetoacetyl-[acp] + CoA + CO2 (R10707, EC 2.3.1.180). Catalysed by 3-oxoacyl-[acyl-carrier-protein] synthase III: Clos_1452.

Pyruvate oxidation, pyruvate => acetyl-CoA (module M00307, complete in this genome):
(1) Pyruvate + Thiamin diphosphate => 2-(alpha-Hydroxyethyl)thiamine diphosphate. Pyruvate + Thiamin diphosphate <=> 2-(alpha-Hydroxyethyl)thiamine diphosphate + CO2 (R00014, EC 2.2.1.6). Catalysed by acetolactate synthase I/II/III large subunit: Clos_0886.
(2) 2-(alpha-Hydroxyethyl)thiamine diphosphate + Enzyme N6-(lipoyl)lysine => [Dihydrolipoyllysine-residue acetyltransferase] S-acetyldihydrolipoyllysine + Thiamin diphosphate. Reaction R03270. No gene is listed for this step.
(3) [Dihydrolipoyllysine-residue acetyltransferase] S-acetyldihydrolipoyllysine => Acetyl-CoA + Enzyme N6-(dihydrolipoyl)lysine. Reaction R02569. No gene is listed for this step.
- Alternative to steps 1-3: Pyruvate <=> Acetyl-CoA. Pyruvate + CoA + NAD+ <=> Acetyl-CoA + CO2 + NADH + H+ (R00209, EC 1.2.1.104). Catalysed by dihydrolipoyl dehydrogenase: Clos_1037, Clos_2147, Clos_2376. Alternatively: 2 Reduced ferredoxin + Acetyl-CoA + CO2 + 2 H+ <=> 2 Oxidized ferredoxin + Pyruvate + CoA (R01196, EC 1.2.7.1, 1.2.7.11). Catalysed by 2-oxoglutarate/2-oxoacid ferredoxin oxidoreductase subunit alpha: Clos_1571, Clos_2124, Clos_2410; 2-oxoglutarate/2-oxoacid ferredoxin oxidoreductase subunit beta: Clos_1570, Clos_2125, Clos_2409; pyruvate-ferredoxin/flavodoxin oxidoreductase: Clos_0237, Clos_1953. Alternatively: Pyruvate + CoA + Oxidized flavodoxin <=> Acetyl-CoA + CO2 + Reduced flavodoxin (R10866, EC 1.2.8.1). Catalysed by pyruvate-ferredoxin/flavodoxin oxidoreductase: Clos_0237, Clos_1953.
(4) Enzyme N6-(dihydrolipoyl)lysine <=> Enzyme N6-(lipoyl)lysine. Enzyme N6-(dihydrolipoyl)lysine + NAD+ <=> Enzyme N6-(lipoyl)lysine + NADH + H+ (R07618, EC 1.8.1.4). Catalysed by dihydrolipoyl dehydrogenase: Clos_1037, Clos_2147, Clos_2376.

Thiamine salvage pathway, HMP/HET => TMP (module M00899, complete in this genome):
(1) 5-(2-Hydroxyethyl)-4-methylthiazole <=> 4-Methyl-5-(2-phosphooxyethyl)thiazole. ATP + 5-(2-Hydroxyethyl)-4-methylthiazole <=> ADP + 4-Methyl-5-(2-phosphooxyethyl)thiazole (R04448, EC 2.7.1.50). Catalysed by hydroxyethylthiazole kinase: Clos_2694.
(2) New starting compound: 4-Amino-5-hydroxymethyl-2-methylpyrimidine <=> 4-Amino-2-methyl-5-(phosphooxymethyl)pyrimidine. ATP + 4-Amino-5-hydroxymethyl-2-methylpyrimidine <=> ADP + 4-Amino-2-methyl-5-(phosphooxymethyl)pyrimidine (R03471, EC 2.7.1.49). Catalysed by hydroxymethylpyrimidine/phosphomethylpyrimidine kinase: Clos_2695.
(3) 4-Amino-2-methyl-5-(phosphooxymethyl)pyrimidine <=> 4-Amino-5-hydroxymethyl-2-methylpyrimidine diphosphate. ATP + 4-Amino-2-methyl-5-(phosphooxymethyl)pyrimidine <=> ADP + 4-Amino-5-hydroxymethyl-2-methylpyrimidine diphosphate (R04509, EC 2.7.4.7). Catalysed by hydroxymethylpyrimidine/phosphomethylpyrimidine kinase: Clos_2695.
(4) 4-Amino-5-hydroxymethyl-2-methylpyrimidine diphosphate + 4-Methyl-5-(2-phosphooxyethyl)thiazole <=> Thiamin monophosphate. 4-Amino-5-hydroxymethyl-2-methylpyrimidine diphosphate + 4-Methyl-5-(2-phosphooxyethyl)thiazole <=> Diphosphate + Thiamin monophosphate (R03223, EC 2.5.1.3). Catalysed by thiamine-phosphate pyrophosphorylase: Clos_2693.

Proline biosynthesis, glutamate => proline (module M00015, complete in this genome):
(1) L-Glutamate <=> L-Glutamyl 5-phosphate. ATP + L-Glutamate <=> ADP + L-Glutamyl 5-phosphate (R00239, EC 2.7.2.11). Catalysed by glutamate 5-kinase: Clos_0128.
(2) L-Glutamyl 5-phosphate <=> L-Glutamate 5-semialdehyde. L-Glutamate 5-semialdehyde + Orthophosphate + NADP+ <=> L-Glutamyl 5-phosphate + NADPH + H+ (R03313, EC 1.2.1.41). Catalysed by glutamate-5-semialdehyde dehydrogenase: Clos_0127.
(3) L-Glutamate 5-semialdehyde <=> (S)-1-Pyrroline-5-carboxylate. L-Glutamate 5-semialdehyde <=> (S)-1-Pyrroline-5-carboxylate + H2O (R03314). Non-enzymatic.
(4) (S)-1-Pyrroline-5-carboxylate <=> L-Proline. L-Proline + NADP+ <=> (S)-1-Pyrroline-5-carboxylate + NADPH + H+ (R01251, EC 1.5.1.2). Catalysed by pyrroline-5-carboxylate reductase: Clos_0129.

Phosphatidylethanolamine (PE) biosynthesis, PA => PS => PE (module M00093, complete in this genome):
(1) Phosphatidate <=> CDP-diacylglycerol. CTP + Phosphatidate <=> Diphosphate + CDP-diacylglycerol (R01799, EC 2.7.7.41). Catalysed by phosphatidate cytidylyltransferase: Clos_1518.
(2) CDP-diacylglycerol <=> Phosphatidylserine. CDP-diacylglycerol + L-Serine <=> CMP + Phosphatidylserine (R01800, EC 2.7.8.8). Catalysed by CDP-diacylglycerol---serine O-phosphatidyltransferase: Clos_0720.
(3) Phosphatidylserine <=> Phosphatidylethanolamine. Phosphatidylserine <=> Phosphatidylethanolamine + CO2 (R02055, EC 4.1.1.65). Catalysed by phosphatidylserine decarboxylase: Clos_2332.

Cysteine biosynthesis, serine => cysteine (module M00021, complete in this genome):
(1) L-Serine <=> O-Acetyl-L-serine. L-Serine + Acetyl-CoA <=> O-Acetyl-L-serine + CoA (R00586, EC 2.3.1.30). Catalysed by serine O-acetyltransferase: Clos_0468.
(2) O-Acetyl-L-serine + Hydrogen sulfide <=> L-Cysteine. O-Acetyl-L-serine + Hydrogen sulfide <=> L-Cysteine + Acetate (R00897, EC 2.5.1.47). Catalysed by cysteine synthase: Clos_0825, Clos_1073.

Phosphate acetyltransferase-acetate kinase pathway, acetyl-CoA => acetate (module M00579, complete in this genome):
(1) Acetyl-CoA <=> Acetyl phosphate. Acetyl-CoA + Orthophosphate <=> CoA + Acetyl phosphate (R00230, EC 2.3.1.8). Catalysed by putative phosphotransacetylase: Clos_1360.
(2) Acetyl phosphate <=> Acetate. ATP + Acetate <=> ADP + Acetyl phosphate (R00315, EC 2.7.2.1). Catalysed by acetate kinase: Clos_1447.

Cobalamin biosynthesis, anaerobic, uroporphyrinogen III => sirohydrochlorin => cobyrinate a,c-diamide (module M00924, partly present):
(1) Uroporphyrinogen III <=> Precorrin 2. 2 S-Adenosyl-L-methionine + Uroporphyrinogen III <=> 2 S-Adenosyl-L-homocysteine + Precorrin 2 (R03194, EC 2.1.1.107). Catalysed by uroporphyrinogen III methyltransferase / synthase: Clos_1328.
(2) Precorrin 2 <=> Sirohydrochlorin. Reaction R03947. No gene is listed for this step.
(3) Sirohydrochlorin <=> Cobalt-sirohydrochlorin. Sirohydrochlorin + Cobalt ion <=> Cobalt-sirohydrochlorin + 2 H+ (R05807, EC 4.99.1.3). Catalysed by sirohydrochlorin cobaltochelatase: Clos_0323.
(4) Cobalt-sirohydrochlorin <=> Cobalt-factor III. Cobalt-sirohydrochlorin + S-Adenosyl-L-methionine <=> Cobalt-factor III + S-Adenosyl-L-homocysteine (R05808, EC 2.1.1.151). Catalysed by precorrin-2/cobalt-factor-2 C20-methyltransferase: Clos_1023.
(5) Cobalt-factor III <=> Cobalt-precorrin 4. S-Adenosyl-L-methionine + Cobalt-factor III + Reduced acceptor <=> S-Adenosyl-L-homocysteine + Cobalt-precorrin 4 + Acceptor (R11580, EC 2.1.1.272). Catalysed by precorrin-3B C17-methyltransferase / cobalt-factor III methyltransferase: Clos_1021.
(6) Cobalt-precorrin 4 <=> Cobalt-precorrin 5A. Cobalt-precorrin 4 + S-Adenosyl-L-methionine <=> Cobalt-precorrin 5A + S-Adenosyl-L-homocysteine (R05810, EC 2.1.1.271). Catalysed by precorrin-4/cobalt-precorrin-4 C11-methyltransferase: Clos_1019.
(7) Cobalt-precorrin 5A <=> Cobalt-precorrin 5B. Cobalt-precorrin 5A + H2O <=> Cobalt-precorrin 5B + Acetaldehyde (R07772, EC 3.7.1.12). Catalysed by cobalt-precorrin 5A hydrolase: Clos_1020.
(8) Cobalt-precorrin 5B <=> Cobalt-precorrin 6. Cobalt-precorrin 5B + S-Adenosyl-L-methionine <=> Cobalt-precorrin 6 + S-Adenosyl-L-homocysteine (R07773, EC 2.1.1.195). Catalysed by cobalt-precorrin-5B (C1)-methyltransferase: Clos_1016.
(9) Cobalt-precorrin 6 <=> Cobalt-dihydro-precorrin 6. Cobalt-precorrin 6 + NADH + H+ <=> Cobalt-dihydro-precorrin 6 + NAD+ (R05812, EC 1.3.1.106). Catalysed by precorrin-6A/cobalt-precorrin-6A reductase: Clos_1022, Clos_1326.
(10) Cobalt-dihydro-precorrin 6 <=> Cobalt-precorrin 7. Cobalt-dihydro-precorrin 6 + S-Adenosyl-L-methionine <=> Cobalt-precorrin 7 + S-Adenosyl-L-homocysteine + CO2 (R07774, EC 2.1.1.196). Catalysed by cobalt-precorrin-6B (C15)-methyltransferase: Clos_1018.
(11) Cobalt-precorrin 7 <=> Cobalt-precorrin 8. Cobalt-precorrin 7 + S-Adenosyl-L-methionine <=> Cobalt-precorrin 8 + S-Adenosyl-L-homocysteine (R07775, EC 2.1.1.289). Catalysed by cobalt-precorrin-7 (C5)-methyltransferase: Clos_1017.
(12) Cobalt-precorrin 8 <=> Cobyrinate (R05814, EC 5.4.99.60). Catalysed by precorrin-8X/cobalt-precorrin-8 methylmutase: Clos_1015.
(13) Cobyrinate <=> Cob(II)yrinate a,c diamide. Cobyrinate + 2 L-Glutamine + 2 ATP + 2 H2O <=> Cob(II)yrinate a,c diamide + 2 L-Glutamate + 2 ADP + 2 Orthophosphate (R05815, EC 6.3.5.11). Catalysed by cobyrinic acid a,c-diamide synthase: Clos_0862.

De novo purine biosynthesis, PRPP + glutamine => IMP (module M00048, partly present):
(1) 5-Phospho-alpha-D-ribose 1-diphosphate + L-Glutamine <=> 5-Phosphoribosylamine. 5-Phosphoribosylamine + Diphosphate + L-Glutamate <=> L-Glutamine + 5-Phospho-alpha-D-ribose 1-diphosphate + H2O (R01072, EC 2.4.2.14). Catalysed by amidophosphoribosyltransferase: Clos_0538.
(2) 5-Phosphoribosylamine <=> 5'-Phosphoribosylglycinamide. ATP + 5-Phosphoribosylamine + Glycine <=> ADP + Orthophosphate + 5'-Phosphoribosylglycinamide (R04144, EC 6.3.4.13). Catalysed by phosphoribosylamine---glycine ligase: Clos_0542.
(3) 5'-Phosphoribosylglycinamide <=> 5'-Phosphoribosyl-N-formylglycinamide. 10-Formyltetrahydrofolate + 5'-Phosphoribosylglycinamide <=> Tetrahydrofolate + 5'-Phosphoribosyl-N-formylglycinamide (R04325, EC 2.1.2.2). Catalysed by phosphoribosylglycinamide formyltransferase 1: Clos_0540.
(4) 5'-Phosphoribosyl-N-formylglycinamide <=> 2-(Formamido)-N1-(5'-phosphoribosyl)acetamidine. ATP + 5'-Phosphoribosyl-N-formylglycinamide + L-Glutamine + H2O <=> ADP + Orthophosphate + 2-(Formamido)-N1-(5'-phosphoribosyl)acetamidine + L-Glutamate (R04463, EC 6.3.5.3). Catalysed by phosphoribosylformylglycinamidine synthase: Clos_2223.
(5) 2-(Formamido)-N1-(5'-phosphoribosyl)acetamidine <=> Aminoimidazole ribotide. ATP + 2-(Formamido)-N1-(5'-phosphoribosyl)acetamidine <=> ADP + Orthophosphate + Aminoimidazole ribotide (R04208, EC 6.3.3.1). Catalysed by phosphoribosylformylglycinamidine cyclo-ligase: Clos_0539.
(6) Aminoimidazole ribotide <=> 5-Carboxyamino-1-(5-phospho-D-ribosyl)imidazole. ATP + Aminoimidazole ribotide + HCO3- <=> ADP + Orthophosphate + 5-Carboxyamino-1-(5-phospho-D-ribosyl)imidazole (R07404, EC 6.3.4.18). Catalysed by 5-(carboxyamino)imidazole ribonucleotide synthase: Clos_0536.
(7) 5-Carboxyamino-1-(5-phospho-D-ribosyl)imidazole <=> 1-(5-Phospho-D-ribosyl)-5-amino-4-imidazolecarboxylate (R07405, EC 5.4.99.18). Catalysed by 5-(carboxyamino)imidazole ribonucleotide mutase: Clos_0537.
(8) 1-(5-Phospho-D-ribosyl)-5-amino-4-imidazolecarboxylate <=> 1-(5'-Phosphoribosyl)-5-amino-4-(N-succinocarboxamide)-imidazole. ATP + 1-(5-Phospho-D-ribosyl)-5-amino-4-imidazolecarboxylate + L-Aspartate <=> ADP + Orthophosphate + 1-(5'-Phosphoribosyl)-5-amino-4-(N-succinocarboxamide)-imidazole (R04591, EC 6.3.2.6). Catalysed by phosphoribosylaminoimidazole-succinocarboxamide synthase: Clos_2697.
(9) 1-(5'-Phosphoribosyl)-5-amino-4-(N-succinocarboxamide)-imidazole <=> 1-(5'-Phosphoribosyl)-5-amino-4-imidazolecarboxamide. Reaction R04559. No gene is listed for this step.
(10) 1-(5'-Phosphoribosyl)-5-amino-4-imidazolecarboxamide <=> 1-(5'-Phosphoribosyl)-5-formamido-4-imidazolecarboxamide. 10-Formyltetrahydrofolate + 1-(5'-Phosphoribosyl)-5-amino-4-imidazolecarboxamide <=> Tetrahydrofolate + 1-(5'-Phosphoribosyl)-5-formamido-4-imidazolecarboxamide (R04560, EC 2.1.2.3). Catalysed by phosphoribosylaminoimidazolecarboxamide formyltransferase / IMP cyclohydrolase: Clos_0541.
(11) 1-(5'-Phosphoribosyl)-5-formamido-4-imidazolecarboxamide <=> IMP. IMP + H2O <=> 1-(5'-Phosphoribosyl)-5-formamido-4-imidazolecarboxamide (R01127, EC 3.5.4.10). Catalysed by phosphoribosylaminoimidazolecarboxamide formyltransferase / IMP cyclohydrolase: Clos_0541.

Cobalamin biosynthesis, cobyrinate a,c-diamide => cobalamin (module M00122, partly present):
(1) Cob(II)yrinate a,c diamide <=> Adenosyl cobyrinate a,c diamide. 2 ATP + 2 Cob(II)yrinate a,c diamide + [Reduced NADPH---hemoprotein reductase] <=> 2 Triphosphate + 2 Adenosyl cobyrinate a,c diamide + [Oxidized NADPH---hemoprotein reductase] (R12184, EC 2.5.1.17). Catalysed by cob(I)alamin adenosyltransferase: Clos_0793, Clos_1352.
(2) Adenosyl cobyrinate a,c diamide <=> Adenosyl cobyrinate hexaamide. Adenosyl cobyrinate a,c diamide + 4 L-Glutamine + 4 ATP + 4 H2O <=> Adenosyl cobyrinate hexaamide + 4 L-Glutamate + 4 Orthophosphate + 4 ADP (R05225, EC 6.3.5.10). Catalysed by adenosylcobyric acid synthase: Clos_0863.
(3) Adenosyl cobyrinate hexaamide <=> Adenosyl cobinamide. ATP + Adenosyl cobyrinate hexaamide + (R)-1-Aminopropan-2-ol <=> ADP + Orthophosphate + Adenosyl cobinamide (R07302, EC 6.3.1.10). Catalysed by adenosylcobinamide-phosphate synthase: Clos_2212.
